480.345 (emmamglass/PATHGENN): Ether lipid metabolism
Organism: Moraxella catarrhalis
3 reactions and 2 genes.
The model file names no subsystems; reactions are grouped by the subsystem or pathway that their identifiers have in BiGG, VMH, KEGG or MetaCyc, so a group may be only a fragment of its pathway.
Identifiers like mcs:DR90_540 are KEGG genes, often of other species, which seem to stand in for this genome's matching genes.

1. Plasmanylcholine 2-acylhydrolase, EC 3.1.1.4
   1-Radyl-2-acyl-sn-glycero-3-phosphocholine + H2O <-> Carboxylic acid + 1-Alkyl-sn-glycero-3-phosphocholine + H+  (cytosol)
   Genes: mcs:DR90_540

2. Plasmenylethanolamine 2-acylhydrolase, EC 3.1.1.4
   Plasmenylethanolamine + H2O <-> 1-Alkenylglycerophosphoethanolamine + Carboxylic acid + H+  (cytosol)
   Genes: mcs:DR90_540

3. R07385, EC 3.1.4.4
   H2O + Plasmenylethanolamine <-> 2-Acyl-1-(1-alkenyl)-sn-glycero-3-phosphate + H+ + Aminoethanol  (cytosol)
   Genes: pfg:AB870_00235